1319815.3 (emmamglass/ProbioticsAndWomensHealth): beta-Alanine metabolism
Organism: Cetobacterium somerae ATCC BAA-474
4 reactions and 4 genes.
The model file names no subsystems; reactions are grouped by the subsystem or pathway that their identifiers have in BiGG, VMH, KEGG or MetaCyc, so a group may be only a fragment of its pathway.
The model names genes by KEGG entries, such as sme:SMa0151. These are probably homologs, not this organism's own genes.

- H+ + Malonyl-CoA → CO2 + Acetyl-CoA in the cytosol. Malonyl-CoA Decarboxylase (EC 4.1.1.9), encoded by sme:SMa0151.
- L-Aspartate + H+ → beta-Alanine + CO2 in the cytosol. L-Aspartate 1-Carboxy-Lyase (Beta-Alanine-Forming) (EC 4.1.1.11, 4.1.1.15), encoded by hhm:BN341_12330.
- 3-Aminopropanal + H2O + NAD ⇌ NADH + 2 H+ + beta-Alanine in the cytosol. 3-aminopropanal:NAD+ oxidoreductase (EC 1.2.1.-, 1.2.1.19, 1.2.1.3), encoded by tme:Tmel_1830.
- 2-Oxoglutarate + beta-Alanine ⇌ L-Glutamate + 3-Oxopropanoate in the cytosol. 3-Aminopropanoate:2-oxoglutarate aminotransferase (EC 2.6.1.19, 2.6.1.55), encoded by pdh:B9T62_17290.